Genome-scale metabolic model for hepatocytes, iHepatocytes2322 (RyanYip-Kat/scCompass): Porphyrin metabolism
Organism: an organism or community that the file does not name
22 reactions.

- 2-amino-3-oxoadipate -> 5-aminolevulinate + CO2 in the mitochondrion. HMR_4657 (EC 2.3.1.37), no gene assigned.
- 2 5-aminolevulinate -> 2 H2O + porphobilinogen in the cytosol. HMR_4744 (EC 4.2.1.24), no gene assigned.
- H2O + 4 porphobilinogen -> hydroxymethylbilane + 4 NH3 in the cytosol. HMR_4746 (EC 2.5.1.61), no gene assigned.
- hydroxymethylbilane -> H2O + uroporphyrinogen III in the cytosol. HMR_4748 (EC 4.2.1.75), no gene assigned.
- uroporphyrinogen III -> 4 CO2 + coproporphyrinogen III in the cytosol. HMR_4750 (EC 4.1.1.37), no gene assigned.
- coproporphyrinogen III + O2 -> 2 CO2 + 2 H2O + protoporphyrinogen IX in the cytosol. HMR_4752 (EC 1.3.3.3), no gene assigned.
- 3 O2 + protoporphyrinogen IX -> 3 H2O2 + protoporphyrin in the cytosol. HMR_4757 (EC 1.3.3.4), no gene assigned.
- coproporphyrin III + 6 H+ <-> coproporphyrinogen III in the cytosol. HMR_4770, no gene assigned.
- 6 H+ + uroporphyrin III <-> uroporphyrinogen III in the cytosol. HMR_4768, no gene assigned.
- 6 H+ + uroporphyrin I <-> uroporphyrinogen III in the cytosol. HMR_4769, no gene assigned.
- H2O + uroporphyrinogen I <-> hydroxymethylbilane in the cytosol. HMR 4771, no gene assigned.
- 3 O2 + protoporphyrinogen IX -> 3 H2O2 + protoporphyrin in the mitochondrion. HMR_4755 (EC 1.3.3.4), no gene assigned.
- Fe2+ [mitochondrion] + protoporphyrin [mitochondrion] -> 2 H+ [cytosol] + heme [mitochondrion]. HMR_4758 (EC 4.99.1.1), no gene assigned.
- apocytochrome-C + heme -> cytochrome-C in the mitochondrion. HMR_4762 (EC 4.4.1.17), no gene assigned.
- uroporphyrinogen I -> 4 CO2 + coproporphyrinogen I in the cytosol. Uroporphyrinogen Decarboxylase (EC 4.1.1.37), no gene assigned.
- coproporphyrin I + 6 H+ <-> coproporphyrinogen I in the cytosol. HMR_4773, no gene assigned.
- 4 Fe2+ + 4 H+ + O2 -> 4 Fe3+ + 2 H2O in the compartment s. HMR_3991 (EC 1.16.3.1), no gene assigned.
- ascorbate + 2 Fe3+ -> dehydroascorbic acid + 2 Fe2+ + 2 H+ in the compartment s. HMR_6395 (EC 1.-.-.-), no gene assigned.
- FADH2 + hemoglobin + 3 O2 -> biliverdin + CO + FAD + Fe3+ + globin + 3 H2O in the cytosol. HMR_4763 (EC 1.14.99.3), no gene assigned.
- biliverdin + H+ + NADH -> bilirubin + NAD+ in the cytosol. HMR_4764 (EC 1.3.1.24), no gene assigned.
- biliverdin + H+ + NADPH -> bilirubin + NADP+ in the cytosol. HMR_8634 (EC 1.5.1.30, 1.3.1.24), no gene assigned.
- globin + heme -> hemoglobin in the cytosol. HMR_9717, no gene assigned.